Glycerolipid metabolism in Leptospira interrogans serogroup Icterohaemorrhagiae serovar copenhageni (strain Fiocruz L1-130)
Subsystem of Path2Models BMID000000140361, a genome-scale metabolic model of Leptospira interrogans serogroup Icterohaemorrhagiae serovar copenhageni (strain Fiocruz L1-130). It holds 10 reactions and 13 genes.
The model assigns no subsystems; reactions are grouped by the KEGG pathway of their KEGG reaction, so a group may be only a fragment of its pathway. Arrows are two-way because the pipeline did not curate directions.

1. triacylglycerol acylhydrolase (MNXR32817_i), EC 3.1.1.3, 3.1.1.34, 3.1.1.79
   H2O + a triacylglycerol <=> H(+) + 1,2-diacyl-sn-glycerol + fatty acid anion  (intracellular)
   Genes: LIC_RS15375

2. 1,2-diacyl-sn-glycerol acylhydrolase (MNXR26420_i), EC 3.1.1.-, 3.1.1.3, 3.1.1.79
   H2O + 1,2-diacyl-sn-glycerol <=> H(+) + a monoacylglycerol + fatty acid anion  (intracellular)
   Genes: LIC_RS15375

3. acyl-CoA:1,2-diacyl-sn-glycerol O-acyltransferase (MNXR5828_i), EC 2.3.1.20
   CoA + a triacylglycerol <=> acyl-CoA + 1,2-diacyl-sn-glycerol  (intracellular)
   Genes: LIC_RS15375

4. acyl-CoA:1-acyl-sn-glycerol-3-phosphate 2-O-acyltransferase (MNXR7806_i), EC 2.3.1.51
   a 1,2-diacylglycerol-3-phosphate + CoA <=> 1-acyl-sn-glycerol 3-phosphate + acyl-CoA  (intracellular)
   Genes: LIC_RS05705 or MetaCyc_GHQI_3403_MONOMER

5. acyl-CoA:sn-glycerol-3-phosphate 1-O-acyltransferase (MNXR6027_i), EC 2.3.1.15
   CoA + 1-acyl-sn-glycerol 3-phosphate <=> acyl-CoA + sn-glycerol 3-phosphate(2-)  (intracellular)
   Genes: plsY or plsX or MetaCyc_GHQI_2436_MONOMER or MetaCyc_GHQI_3403_MONOMER

6. ATP:glycerol 3-phosphotransferase (MNXR2771_i), EC 2.7.1.30
   H(+) + sn-glycerol 3-phosphate(2-) + ADP <=> ATP + alditol  (intracellular)
   Genes: LIC_RS03250 or glpK or MetaCyc_GHQI_630_MONOMER or MetaCyc_GHQI_1795_MONOMER

7. Glycerol:NADP+ oxidoreductase (MNXR642_i), EC 1.1.1.1, 1.1.1.2, 1.1.1.21, 1.1.1.72
   H(+) + D-glyceraldehyde + NADPH <=> NADP(+) + alditol  (intracellular)
   Genes: LIC_RS04905

8. sn-glycerol-3-phosphate phosphohydrolase (MNXR2452_i), EC 3.1.3.21
   H2O + sn-glycerol 3-phosphate(2-) <=> alditol + phosphate  (intracellular)
   Genes: LIC_RS03250 or glpK

9. D-Glyceraldehyde:NAD+ oxidoreductase (MNXR2740_i), EC 1.2.1.3
   H2O + D-glyceraldehyde + NAD(+) <=> 2 H(+) + NADH(2-) + D-glycerate  (intracellular)
   Genes: LIC_RS14170

10. Digalactosyl-diacylglycerol galactohydrolase (MNXR36039_i), EC 3.2.1.22
   3-[alpha-D-galactosyl-(1->6)-beta-D-galactosyl]-1,2-diacyl-sn-glycerol + H2O <=> D-galactopyranose + 1,2-diacyl-3-beta-D-galactosyl-sn-glycerol  (intracellular)
   Genes: LIC_RS05875